RNA polymerase - Yersinia pestis Nepal516 (biovar Antiqua)
KEGG pathway ypn03020
Organism: Yersinia pestis Nepal516 (biovar Antiqua) (Prokaryotes > Bacteria > Enterobacteria > Yersinia)
Projected from a reference pathway through KEGG orthologs, so not all of it need apply to this organism.
Class: Genetic Information Processing > Transcription

Genes:
* YPN_0219: DNA-directed RNA polymerase beta chain [K03043; EC 2.7.7.6]
* YPN_0220: DNA-directed RNA polymerase beta' chain [K03046; EC 2.7.7.6]
* YPN_3835: DNA-directed RNA polymerase alpha chain [K03040; EC 2.7.7.6]
* YPN_3811: DNA-directed RNA polymerase, omega chain [K03060; EC 2.7.7.6]
